626937.26 (emmamglass/ProbioticsAndWomensHealth): Ubiquinone and other terpenoid-quinone biosynthesis
Organism: Christensenella minuta
11 reactions and 12 genes.
The model file names no subsystems; reactions are grouped by the subsystem or pathway that their identifiers have in BiGG, VMH, KEGG or MetaCyc, so a group may be only a fragment of its pathway.
Gene identifiers with a prefix, such as vil:CFK37_14820, appear to be sequence matches in KEGG and can belong to other species.

1. R08774 (rxn15783_c), EC 2.1.1.201
   2-Polyprenyl-6-methoxy-1,4-benzoquinone + S-Adenosyl-L-methionine <-> 2-Polyprenyl-3-methyl-6-methoxy-1,4-benzoquinone + S-Adenosyl-homocysteine + H+  (cytosol)
   Genes: vil:CFK37_14820 or tbh:Tbon_07090

2. S-Adenosyl-L-Methione:Demethylmenaquinone Methyltransferase (rxn06831_c), EC 2.1.1.163
   2dmmq7 + S-Adenosyl-L-methionine <-> mql7 + S-Adenosyl-homocysteine + H+  (cytosol)
   Genes: vil:CFK37_14820 or tbh:Tbon_07090

3. S-adenosyl-L-methione:demethylmenaquinol methyltransferase (rxn16584_c), EC 2.1.1.163
   Demethylmenaquinol + S-Adenosyl-L-methionine <-> Menaquinol + S-Adenosyl-homocysteine + H+  (cytosol)
   Genes: vil:CFK37_14820 or tbh:Tbon_07090

4. R05614 (rxn32357_c), EC 2.1.1.64
   2-Octaprenyl-3-methyl-5-hydroxy-6-methoxy-1,4-benzoquinone + S-Adenosyl-L-methionine <-> Ubiquinone-8 + S-Adenosyl-homocysteine + 3 H+  (cytosol)
   Genes: lul:LPB138_00325 or byl:A4V09_09960

5. S-Adenosyl-L-Methionine:3-(All-Trans-Octaprenyl)Benzene-1,2-Diol 2-O-Methyltransferase (rxn03395_c), EC 2.1.1.222
   2-Octaprenyl-6-hydroxyphenol + S-Adenosyl-L-methionine <-> 2-Octaprenyl-6-methoxyphenol + S-Adenosyl-homocysteine + H+  (cytosol)
   Genes: lul:LPB138_00325 or byl:A4V09_09960

6. S-Adenosyl-L-Methionine:3-Polyprenylcatechol 1-O-Methyltransferase; (rxn33220_c), EC 2.1.1.-, 2.1.1.222
   3-Polyprenylcatechol + S-Adenosyl-L-methionine <-> 2-Polyprenyl-6-methoxyphenol + S-Adenosyl-homocysteine + H+  (cytosol)
   Genes: lul:LPB138_00325 or byl:A4V09_09960

7. R08781 (rxn15785_c), EC 2.1.1.114, 2.1.1.64
   2-Polyprenyl-3-methyl-5-hydroxy-6-methoxy-1,4-benzoquinone + S-Adenosyl-L-methionine <-> Q + S-Adenosyl-homocysteine  (cytosol)
   Genes: lul:LPB138_00325 or byl:A4V09_09960

8. Nadh:Menaquinone Oxidoreductase (rxn11156_c), EC 1.6.5.2
   NADH + H+ + mql7 <-> NAD + Menaquinol  (cytosol)
   Genes: axy:AXYL_05750 or pses:PSCI_0363 or dat:HRM2_16600 or mtp:Mthe_1261 or nth:Nther_0880 or nmv:NITMOv2_3605

9. rxn03397_c, EC 2.1.1.201
   2-Octaprenyl-6-methoxy-1,4-benzoquinone + S-Adenosyl-L-methionine -> 2-Octaprenyl-3-methyl-6-methoxy-1,4-benzoquinone + S-Adenosyl-homocysteine + H+  (cytosol)
   Genes: vil:CFK37_14820 or tbh:Tbon_07090

10. rxn04674 (rxn04674_c), EC 2.1.1.163
   Demethylphylloquinone + S-Adenosyl-L-methionine -> Vitamin K1 + S-Adenosyl-homocysteine + H+  (cytosol)
   Genes: vil:CFK37_14820 or tbh:Tbon_07090

11. Tyrosine Transaminase (rxn37937_c), EC 2.6.1.1, 2.6.1.5, 2.6.1.57
   L-Tyrosine + 2-Oxoglutarate <-> p-hydroxyphenylpyruvate + L-Glutamate  (cytosol)
   Genes: cmiu:B1H56_14150 or cmiu:B1H56_08455